One subsystem of P3_C8 (Mvgnu/glyclact), a genome-scale metabolic model of an organism or community that the file does not name: 4 reactions and 3 genes.
The model file names no subsystems; reactions are grouped by the subsystem or pathway that their identifiers have in BiGG, VMH, KEGG or MetaCyc, so a group may be only a fragment of its pathway.

- Dehydroglycine + H2O + H+ → Glyoxylate + Ammonium in the cytosol. Dehydroglycine Hydratase, spontaneous (no gene).
- Glyoxylate + H+ + NADH → Glycolate + NAD+ in the cytosol. Glycolate dehydrogenase (NAD) (EC 1.1.1.26, 1.1.1.29, 1.1.1.79), encoded by BCBOFKEN_02377 or BCBOFKEN_04907. Rhea 18229, 18230; KEGG R00717; MetaNetX MNXR100331.
- Glyoxylate + H+ + NADPH → Glycolate + NADP+ in the cytosol. Glycolate dehydrogenase (NADP) (EC 1.1.1.79), encoded by BCBOFKEN_02377. Rhea 10992, 10993; KEGG R00465; MetaNetX MNXR100332.
- ATP + (R)-Glycerate → 3-Phospho-D-glycerate + ADP + H+ in the cytosol. Glycerate kinase (EC 2.7.1.31), encoded by BCBOFKEN_05081. Rhea 23516, 23517; KEGG R01514; MetaNetX MNXR100328.

Subsystem: Glyoxylate Metabolism